Transport, extracellular in Enterococcus faecalis B2864 (part 1 of 2)
Subsystem of AGORA2 Enterococcus faecalis B2864, a genome-scale metabolic model of Enterococcus faecalis B2864, version 2.01. It holds 174 reactions and 182 genes.

reaction | equation | compartment | EC | gene rule | PMID
1,5-Diaminopentane (cadaverine) export | 1,5-Diaminopentane [cytosol] => 1,5-Diaminopentane [extracellular space] | several | - | - | -
2-Oxobutanoate transport via proton symport, reversible | 2-Oxobutanoate [extracellular space] + H+ [extracellular space] <=> 2-Oxobutanoate [cytosol] + H+ [cytosol] | several | - | - | -
4-aminobenzoic acid transport via proton symport | 4-Aminobenzoate [extracellular space] + H+ [extracellular space] => 4-Aminobenzoate [cytosol] + H+ [cytosol] | several | - | - | -
5-Fluorouracil transport via Faciliated Diffusion | 5-Fluorouracil [extracellular space] <=> 5-Fluorouracil [cytosol] | several | - | - | -
Acetaldehyde Reversible Transport | Acetaldehyde [extracellular space] <=> Acetaldehyde [cytosol] | several | - | - | -
N-acetylglucosamine transport via proton symport irreversible | N-acetyl-D-glucosamine [extracellular space] + H+ [extracellular space] => N-acetyl-D-glucosamine [cytosol] + H+ [cytosol] | several | - | - | -
N-Acetyl-D-glucosamine transport via PEP:Pyr PTS | N-acetyl-D-glucosamine [extracellular space] + Phosphoenolpyruvate [cytosol] => N-acetyl-D-glucosamine 6-phosphate(2-) [cytosol] + Pyruvate [cytosol] | several | 2.7.1.69 | SOQ_RS08240 and unknown gene and (SOQ_RS07400 or SOQ_RS12175 or SOQ_RS07405) and (SOQ_RS07405 or SOQ_RS07400 or SOQ_RS12175) | -
Transport of Pyruvate Reversible via Proton Symport | H+ [extracellular space] + Pyruvate [extracellular space] <=> H+ [cytosol] + Pyruvate [cytosol] | several | - | - | -
R acetoin diffusion | (R)-Acetoin [extracellular space] <=> (R)-Acetoin [cytosol] | several | - | - | -
acetate transporter | Acetate [extracellular space] <=> Acetate [cytosol] | several | - | - | -
adenine transport in via proton symport | Adenine [extracellular space] + H+ [extracellular space] => Adenine [cytosol] + H+ [cytosol] | several | - | - | -
Adenosine Transport Cnt3 | Adenosine [extracellular space] + H+ [extracellular space] <=> Adenosine [cytosol] + H+ [cytosol] | several | - | - | -
Adenosylcobalamin transport via ABC system | Adenosylcobalamin [extracellular space] + ATP [cytosol] + H2O [cytosol] => Adenosylcobalamin [cytosol] + ADP [cytosol] + H+ [cytosol] + phosphate [cytosol] | several | - | 1157392.3.1579_56.peg | -
L-alanyl-L-aspartate transport via ABC system | L-alanyl-L-aspartate [extracellular space] + ATP [cytosol] + H2O [cytosol] => ADP [cytosol] + L-alanyl-L-aspartate [cytosol] + H+ [cytosol] + phosphate [cytosol] | several | - | (SOQ_RS19725 or SOQ_RS09170) or (SOQ_RS09160 or SOQ_RS19715) or (SOQ_RS09165 or SOQ_RS19730) or (SOQ_RS13475 or SOQ_RS08690 or SOQ_RS19410 or SOQ_RS06705 or SOQ_RS19605 or SOQ_RS05295 or SOQ_RS17490 or SOQ_RS09965 or SOQ_RS12165 or SOQ_RS05300 or SOQ_RS19710 or SOQ_RS04520 or SOQ_RS09145) | -
L-alanyl-L-glutamine transport via ABC system | L-alanyl-L-glutamine [extracellular space] + ATP [cytosol] + H2O [cytosol] => ADP [cytosol] + L-alanyl-L-glutamine [cytosol] + H+ [cytosol] + phosphate [cytosol] | several | - | (SOQ_RS19725 or SOQ_RS09170) or (SOQ_RS19715 or SOQ_RS09160) or (SOQ_RS09165 or SOQ_RS19730) or (SOQ_RS06705 or SOQ_RS19410 or SOQ_RS19605 or SOQ_RS05295 or SOQ_RS13475 or SOQ_RS08690 or SOQ_RS05300 or SOQ_RS12165 or SOQ_RS09145 or SOQ_RS19710 or SOQ_RS04520 or SOQ_RS17490 or SOQ_RS09965) | -
L-alanyl-L-glutamate transport via ABC system | L-alanyl-L-glutamate [extracellular space] + ATP [cytosol] + H2O [cytosol] => ADP [cytosol] + L-alanyl-L-glutamate [cytosol] + H+ [cytosol] + phosphate [cytosol] | several | - | (SOQ_RS19725 or SOQ_RS09170) or (SOQ_RS09160 or SOQ_RS19715) or (SOQ_RS19730 or SOQ_RS09165) or (SOQ_RS08690 or SOQ_RS13475 or SOQ_RS05295 or SOQ_RS19605 or SOQ_RS19410 or SOQ_RS06705 or SOQ_RS09965 or SOQ_RS17490 or SOQ_RS09145 or SOQ_RS19710 or SOQ_RS04520 or SOQ_RS12165 or SOQ_RS05300) | -
L-alanylglycine transport via ABC system | L-alanylglycine [extracellular space] + ATP [cytosol] + H2O [cytosol] => ADP [cytosol] + L-alanylglycine [cytosol] + H+ [cytosol] + phosphate [cytosol] | several | - | (SOQ_RS19725 or SOQ_RS09170) or (SOQ_RS19715 or SOQ_RS09160) or (SOQ_RS09165 or SOQ_RS19730) or (SOQ_RS04520 or SOQ_RS19710 or SOQ_RS09145 or SOQ_RS05300 or SOQ_RS12165 or SOQ_RS09965 or SOQ_RS17490 or SOQ_RS19605 or SOQ_RS05295 or SOQ_RS19410 or SOQ_RS06705 or SOQ_RS08690 or SOQ_RS13475) | -
L-alanyl-L-histidine transport via ABC system | L-alanyl-L-histidine [extracellular space] + ATP [cytosol] + H2O [cytosol] => ADP [cytosol] + L-alanyl-L-histidine [cytosol] + H+ [cytosol] + phosphate [cytosol] | several | - | (SOQ_RS09170 or SOQ_RS19725) or (SOQ_RS19715 or SOQ_RS09160) or (SOQ_RS09165 or SOQ_RS19730) or (SOQ_RS09145 or SOQ_RS19710 or SOQ_RS04520 or SOQ_RS05300 or SOQ_RS12165 or SOQ_RS09965 or SOQ_RS17490 or SOQ_RS05295 or SOQ_RS19605 or SOQ_RS06705 or SOQ_RS19410 or SOQ_RS08690 or SOQ_RS13475) | -
L-alanyl-L-leucine transport via ABC system | L-alanyl-L-leucine [extracellular space] + ATP [cytosol] + H2O [cytosol] => ADP [cytosol] + L-alanyl-L-leucine [cytosol] + H+ [cytosol] + phosphate [cytosol] | several | - | (SOQ_RS19725 or SOQ_RS09170) or (SOQ_RS19715 or SOQ_RS09160) or (SOQ_RS09165 or SOQ_RS19730) or (SOQ_RS19410 or SOQ_RS06705 or SOQ_RS05295 or SOQ_RS19605 or SOQ_RS13475 or SOQ_RS08690 or SOQ_RS12165 or SOQ_RS05300 or SOQ_RS19710 or SOQ_RS04520 or SOQ_RS09145 or SOQ_RS17490 or SOQ_RS09965) | -
Transport of Alanine via Pat4 | L-alanine [extracellular space] <=> L-alanine [cytosol] | several | - | 1157392.3.1066.peg | -
L-alanyl-L-threonine transport via ABC system | L-alanyl-L-threonine [extracellular space] + ATP [cytosol] + H2O [cytosol] => ADP [cytosol] + L-alanyl-L-threonine [cytosol] + H+ [cytosol] + phosphate [cytosol] | several | - | (SOQ_RS09170 or SOQ_RS19725) or (SOQ_RS09160 or SOQ_RS19715) or (SOQ_RS19730 or SOQ_RS09165) or (SOQ_RS09145 or SOQ_RS19710 or SOQ_RS04520 or SOQ_RS12165 or SOQ_RS05300 or SOQ_RS09965 or SOQ_RS17490 or SOQ_RS19605 or SOQ_RS05295 or SOQ_RS06705 or SOQ_RS19410 or SOQ_RS08690 or SOQ_RS13475) | -
Allatoin transport in via proton symport | Allantoin [extracellular space] + H+ [extracellular space] <=> Allantoin [cytosol] + H+ [cytosol] | several | - | SOQ_RS20470 or SOQ_RS19210 | -
arbutin transport via PEP:Pyr PTS | Arbutin [extracellular space] + Phosphoenolpyruvate [cytosol] => Arbutin 6-phosphate [cytosol] + Pyruvate [cytosol] | several | - | (SOQ_RS05540 or SOQ_RS16910 or SOQ_RS12605) and (SOQ_RS05540 or SOQ_RS16910 or SOQ_RS12605) and SOQ_RS08240 and unknown gene and (SOQ_RS16910 or SOQ_RS05540 or SOQ_RS12605) | -
L-arabinose transport via ABC system | L-arabinose [extracellular space] + ATP [cytosol] + H2O [cytosol] => ADP [cytosol] + L-arabinose [cytosol] + H+ [cytosol] + phosphate [cytosol] | several | 3.6.3.17 | (SOQ_RS15545 and SOQ_RS15535 and SOQ_RS15540) or SOQ_RS09300 | -
L-arginine transport via ABC system | L-arginine [extracellular space] + ATP [cytosol] + H2O [cytosol] => ADP [cytosol] + L-arginine [cytosol] + H+ [cytosol] + phosphate [cytosol] | several | 3.6.3.21 | 1157392.3.238_30.peg or 1157392.3.865_30.peg | -
Y+Lat2 Utilized Transport | L-arginine [extracellular space] + Ornithine [cytosol] <=> L-arginine [cytosol] + Ornithine [extracellular space] | several | - | 1157392.3.148.peg | -
L arginine transport in via proton symport | L-arginine [extracellular space] + H+ [extracellular space] => L-arginine [cytosol] + H+ [cytosol] | several | - | - | -
arsenobetaine transport in via ABC system | Arsenobetaine [extracellular space] + ATP [cytosol] + H2O [cytosol] => ADP [cytosol] + Arsenobetaine [cytosol] + H+ [cytosol] + phosphate [cytosol] | several | - | SOQ_RS17105 and SOQ_RS17100 and SOQ_RS17105 | -
L-asparagine reversible transport via proton symport | L-asparagine [extracellular space] + H+ [extracellular space] <=> L-asparagine [cytosol] + H+ [cytosol] | several | - | - | -
L-aspartate reversible transport via proton symport | L-aspartate [extracellular space] + H+ [extracellular space] <=> L-aspartate [cytosol] + H+ [cytosol] | several | - | - | -
Calcium transport via proton antiport, irreversible | calcium(2+) [extracellular space] + H+ [cytosol] => calcium(2+) [cytosol] + H+ [extracellular space] | several | - | - | -
Cob(1)alamin transport via ABC system | ATP [cytosol] + Cob(I)alamin [extracellular space] + H2O [cytosol] => ADP [cytosol] + Cob(I)alamin [cytosol] + H+ [cytosol] + phosphate [cytosol] | several | 3.6.3.33 | SOQ_RS12760 and SOQ_RS12755 and SOQ_RS12750 and unknown gene | -
Cob(II)alamin transport via ABC system | ATP [cytosol] + Cob(II)alamin [extracellular space] + H2O [cytosol] => ADP [cytosol] + Cob(II)alamin [cytosol] + H+ [cytosol] + phosphate [cytosol] | several | - | SOQ_RS12750 and SOQ_RS12755 and SOQ_RS12760 | -
cadmium transport out via ABC system | ATP [cytosol] + Cadmium [cytosol] + H2O [cytosol] => ADP [cytosol] + Cadmium [extracellular space] + H+ [cytosol] + phosphate [cytosol] | several | 3.6.3.3, 3.6.3.46 | SOQ_RS08465 or SOQ_RS08990 or SOQ_RS17030 or SOQ_RS11620 | -
cellobiose transport via PEPPyr PTS | cellobiose [extracellular space] + Phosphoenolpyruvate [cytosol] => 6-Phospho-beta-D-glucosyl-(1,4)-D-glucose [cytosol] + Pyruvate [cytosol] | several | - | ((SOQ_RS05645 or SOQ_RS08815 or SOQ_RS10445 or SOQ_RS12235 or SOQ_RS15710 or SOQ_RS09660 or SOQ_RS09690 or SOQ_RS13750) and SOQ_RS09685) or (SOQ_RS09655 or SOQ_RS10440 or SOQ_RS13370 or SOQ_RS09680) | -
L-cysteinylglycine transport via ABC system | ATP [cytosol] + L-cysteinylglycine [extracellular space] + H2O [cytosol] => ADP [cytosol] + L-cysteinylglycine [cytosol] + H+ [cytosol] + phosphate [cytosol] | several | - | (SOQ_RS09170 or SOQ_RS19725) or (SOQ_RS09160 or SOQ_RS19715) or (SOQ_RS09165 or SOQ_RS19730) or (SOQ_RS08690 or SOQ_RS13475 or SOQ_RS19605 or SOQ_RS05295 or SOQ_RS19410 or SOQ_RS06705 or SOQ_RS09965 or SOQ_RS17490 or SOQ_RS19710 or SOQ_RS09145 or SOQ_RS04520 or SOQ_RS12165 or SOQ_RS05300) | -
choline transport via ABC system | ATP [cytosol] + Choline [extracellular space] + H2O [cytosol] => ADP [cytosol] + Choline [cytosol] + H+ [cytosol] + phosphate [cytosol] | several | - | SOQ_RS08940 and SOQ_RS08950 and SOQ_RS08945 and SOQ_RS08955 | -
Choline ABC transport | ATP [cytosol] + Choline sulfate [extracellular space] + H2O [cytosol] => ADP [cytosol] + Choline sulfate [cytosol] + H+ [cytosol] + phosphate [cytosol] | several | - | SOQ_RS08940 and SOQ_RS08950 and SOQ_RS08945 and SOQ_RS08955 | -
citrate transport in via proton symport | Citrate [extracellular space] + H+ [extracellular space] => Citrate [cytosol] + H+ [cytosol] | several | - | - | -
CO2 Transporter via Diffusion | CO2 [extracellular space] <=> CO2 [cytosol] | several | - | - | -
cobalt transport in/out via permease (no H+) | Co2+ [cytosol] <=> Co2+ [extracellular space] | several | - | SOQ_RS09530 | -
L-carnitine transport via ABC system | ATP [cytosol] + L-Carnitine [extracellular space] + H2O [cytosol] => ADP [cytosol] + L-Carnitine [cytosol] + H+ [cytosol] + phosphate [cytosol] | several | - | SOQ_RS08940 and SOQ_RS08950 and SOQ_RS08945 and SOQ_RS08955 | -
cytosine transport in via proton symport | cytosine [extracellular space] + H+ [extracellular space] => cytosine [cytosol] + H+ [cytosol] | several | - | SOQ_RS20470 | -
Crotono-betaine ABC transport | ATP [cytosol] + crotonobetaine [extracellular space] + H2O [cytosol] => ADP [cytosol] + crotonobetaine [cytosol] + H+ [cytosol] + phosphate [cytosol] | several | - | SOQ_RS17105 and SOQ_RS17100 and SOQ_RS17105 | -
L-cysteine reversible transport via proton symport | L-cysteine [extracellular space] + H+ [extracellular space] <=> L-cysteine [cytosol] + H+ [cytosol] | several | - | - | -
Gemcitabine (2,2-difluorodeoxycytidine) Purine nucleoside ABC transporter | ATP [cytosol] + Gemcitabine [extracellular space] + H2O [cytosol] => ADP [cytosol] + Gemcitabine [cytosol] + H+ [cytosol] + phosphate [cytosol] | several | - | 1157392.3.175_22.peg or 1157392.3.176_22.peg or 1157392.3.177_23.peg or 1157392.3.178_24.peg or 1157392.3.179_25.peg | -
2,2-Difluorodeoxyuridine export | 2,2-Difluorodeoxyuridine [cytosol] => 2,2-Difluorodeoxyuridine [extracellular space] | several | - | 1157392.3.175_22.peg or 1157392.3.176_22.peg or 1157392.3.177_23.peg or 1157392.3.178_24.peg or 1157392.3.179_25.peg | -
L-Dopa/Dopamine antiport | L-dopa [extracellular space] + Dopamine [cytosol] <=> L-dopa [cytosol] + Dopamine [extracellular space] | several | - | 1157392.3.618.peg | -
L-Dopa/Dopamine antiport via Na+ and proton | L-dopa [extracellular space] + Dopamine [cytosol] + H+ [cytosol] + Sodium [extracellular space] <=> L-dopa [cytosol] + Dopamine [extracellular space] + H+ [extracellular space] + Sodium [cytosol] | several | - | 1157392.3.619.peg | -
Deoxyribose transport via ABC system | ATP [cytosol] + 2-deoxy-D-ribose [extracellular space] + H2O [cytosol] => ADP [cytosol] + 2-deoxy-D-ribose [cytosol] + H+ [cytosol] + phosphate [cytosol] | several | - | SOQ_RS19025 and unknown genes | -
Ethanolamine transport in via proton symport | Ethanolamine [extracellular space] + H+ [extracellular space] => Ethanolamine [cytosol] + H+ [cytosol] | several | - | SOQ_RS12660 | -
ethanol reversible transport via proton symport | Ethanol [extracellular space] + H+ [extracellular space] <=> Ethanol [cytosol] + H+ [cytosol] | several | - | - | -
5-fluorocytosine transport via Faciliated Diffusion | 5-Fluorocytosine [extracellular space] <=> 5-Fluorocytosine [cytosol] | several | - | - | -
iron (II) transport via ABC system | ATP [cytosol] + Fe2+ [extracellular space] + H2O [cytosol] => ADP [cytosol] + Fe2+ [cytosol] + H+ [cytosol] + phosphate [cytosol] | several | - | SOQ_RS06525 | -
iron (III) transport via ABC system | ATP [cytosol] + Fe3+ [extracellular space] + H2O [cytosol] => ADP [cytosol] + Fe3+ [cytosol] + H+ [cytosol] + phosphate [cytosol] | several | 3.6.3.30 | - | -
Ferrichrome transport via ABC module | ATP [cytosol] + Ferrichrome [extracellular space] + H2O [cytosol] => ADP [cytosol] + Ferrichrome [cytosol] + H+ [cytosol] + phosphate [cytosol] | several | - | ((SOQ_RS19620 or SOQ_RS19625) and SOQ_RS19610 and SOQ_RS19615) or (unknown gene and SOQ_RS04920 and unknown genes | -
Folate Transport by ABCa11 | ATP [cytosol] + Folate [cytosol] + H2O [cytosol] => ADP [cytosol] + Folate [extracellular space] + H+ [cytosol] + phosphate [cytosol] | several | - | 1157392.3.910_25.peg | -
Folate secretion | Folate [cytosol] => Folate [extracellular space] | several | - | - | -
formate transport in via proton symport | Formate [extracellular space] + H+ [extracellular space] <=> Formate [cytosol] + H+ [cytosol] | several | - | SOQ_RS19550 or SOQ_RS11550 | -
D-fructose transport via PEP:Pyr PTS | D-Fructose [extracellular space] + Phosphoenolpyruvate [cytosol] => D-Fructose 1-phosphate [cytosol] + Pyruvate [cytosol] | several | - | SOQ_RS08270 and SOQ_RS08240 and SOQ_RS08270 and unknown gene and SOQ_RS08270 | -
Transport of D-Fructose via Uniport | D-Fructose [extracellular space] <=> D-Fructose [cytosol] | several | - | - | -
Galactitol transport via PEP:Pyr PTS | galactitol [extracellular space] + Phosphoenolpyruvate [cytosol] => Galactitol 1-phosphate [cytosol] + Pyruvate [cytosol] | several | - | unknown genes and SOQ_RS08240 and unknown genes | -
D-galactose transport via ABC system | ATP [cytosol] + D-Galactose [extracellular space] + H2O [cytosol] => ADP [cytosol] + D-Galactose [cytosol] + H+ [cytosol] + phosphate [cytosol] | several | 3.6.3.17 | - | -
Galactose Transport (Uniport) | D-Galactose [extracellular space] <=> D-Galactose [cytosol] | several | - | - | -
D-glucosamine transport via PEP:Pyr PTS | D-Glucosamine [extracellular space] + Phosphoenolpyruvate [cytosol] => D-Glucosamine 6-phosphate [cytosol] + Pyruvate [cytosol] | several | - | unknown gene and SOQ_RS08240 | -
gbbtn[c] ABC transport | ATP [cytosol] + gamma-butyrobetaine [extracellular space] + H2O [cytosol] => ADP [cytosol] + gamma-butyrobetaine [cytosol] + H+ [cytosol] + phosphate [cytosol] | several | - | SOQ_RS17100 and SOQ_RS17105 and SOQ_RS17105 | -
D-gluconate transport via proton symport, reversible | D-gluconate [extracellular space] + H+ [extracellular space] <=> D-gluconate [cytosol] + H+ [cytosol] | several | - | - | -
D-glucose transport via ABC system | ATP [cytosol] + D-glucose [extracellular space] + H2O [cytosol] => ADP [cytosol] + D-glucose [cytosol] + H+ [cytosol] + phosphate [cytosol] | several | 3.6.3.17 | (SOQ_RS15545 and SOQ_RS15540 and SOQ_RS15535) or SOQ_RS09300 | -
D-glucose transport via PEP:Pyr PTS | D-glucose [extracellular space] + Phosphoenolpyruvate [cytosol] => D-Glucose 6-phosphate [cytosol] + Pyruvate [cytosol] | several | - | unknown genes and SOQ_RS16315) or (unknown gene and SOQ_RS16315 and SOQ_RS08240 and unknown genes or ((SOQ_RS09395 or SOQ_RS04355) and (SOQ_RS04355 or SOQ_RS09395)) | -
L-glutamine transport via ABC system | ATP [cytosol] + L-glutamine [extracellular space] + H2O [cytosol] => ADP [cytosol] + L-glutamine [cytosol] + H+ [cytosol] + phosphate [cytosol] | several | 3.6.3.21 | 1157392.3.1613_24.peg | -
L-glutamate transport via proton symport, reversible | L-glutamate [extracellular space] + H+ [extracellular space] <=> L-glutamate [cytosol] + H+ [cytosol] | several | - | SOQ_RS06100 | -
Glycyl-L-asparagine transport via ABC system | ATP [cytosol] + Glycyl-L-asparagine [extracellular space] + H2O [cytosol] => ADP [cytosol] + Glycyl-L-asparagine [cytosol] + H+ [cytosol] + phosphate [cytosol] | several | - | (SOQ_RS19725 or SOQ_RS09170) or (SOQ_RS09160 or SOQ_RS19715) or (SOQ_RS09165 or SOQ_RS19730) or (SOQ_RS08690 or SOQ_RS13475 or SOQ_RS05295 or SOQ_RS19605 or SOQ_RS06705 or SOQ_RS19410 or SOQ_RS09965 or SOQ_RS17490 or SOQ_RS04520 or SOQ_RS19710 or SOQ_RS09145 or SOQ_RS05300 or SOQ_RS12165) | -
Glycyl-L-aspartate transport via ABC system | ATP [cytosol] + Glycyl-L-aspartate [extracellular space] + H2O [cytosol] => ADP [cytosol] + Glycyl-L-aspartate [cytosol] + H+ [cytosol] + phosphate [cytosol] | several | - | (SOQ_RS09170 or SOQ_RS19725) or (SOQ_RS09160 or SOQ_RS19715) or (SOQ_RS09165 or SOQ_RS19730) or (SOQ_RS17490 or SOQ_RS09965 or SOQ_RS12165 or SOQ_RS05300 or SOQ_RS04520 or SOQ_RS19710 or SOQ_RS09145 or SOQ_RS13475 or SOQ_RS08690 or SOQ_RS06705 or SOQ_RS19410 or SOQ_RS05295 or SOQ_RS19605) | -
Glycine betaine transport via ABC system | ATP [cytosol] + glycine betaine [extracellular space] + H2O [cytosol] => ADP [cytosol] + glycine betaine [cytosol] + H+ [cytosol] + phosphate [cytosol] | several | - | (SOQ_RS17105 and SOQ_RS17100 and SOQ_RS17105) or SOQ_RS08060 or SOQ_RS08065 or SOQ_RS17100 | -
Gly-Cys ABC transporter | ATP [cytosol] + Gly-Cys [extracellular space] + H2O [cytosol] => ADP [cytosol] + Gly-Cys [cytosol] + H+ [cytosol] + phosphate [cytosol] | several | - | (SOQ_RS09170 or SOQ_RS19725) or (SOQ_RS19715 or SOQ_RS09160) or (SOQ_RS09165 or SOQ_RS19730) or (SOQ_RS08690 or SOQ_RS13475 or SOQ_RS19605 or SOQ_RS05295 or SOQ_RS19410 or SOQ_RS06705 or SOQ_RS09965 or SOQ_RS17490 or SOQ_RS19710 or SOQ_RS09145 or SOQ_RS04520 or SOQ_RS12165 or SOQ_RS05300) | -
Glycerol Transport via Channel | Glycerol [cytosol] <=> Glycerol [extracellular space] | several | - | SOQ_RS14105 or SOQ_RS13640 | -
Glycyl-L-glutamine transport via ABC system | ATP [cytosol] + Glycyl-L-glutamine [extracellular space] + H2O [cytosol] => ADP [cytosol] + Glycyl-L-glutamine [cytosol] + H+ [cytosol] + phosphate [cytosol] | several | - | (SOQ_RS19725 or SOQ_RS09170) or (SOQ_RS09160 or SOQ_RS19715) or (SOQ_RS19730 or SOQ_RS09165) or (SOQ_RS05300 or SOQ_RS12165 or SOQ_RS04520 or SOQ_RS19710 or SOQ_RS09145 or SOQ_RS17490 or SOQ_RS09965 or SOQ_RS19410 or SOQ_RS06705 or SOQ_RS05295 or SOQ_RS19605 or SOQ_RS13475 or SOQ_RS08690) | -
Glycyl-L-glutamate transport via ABC system | ATP [cytosol] + Glycyl-L-glutamate [extracellular space] + H2O [cytosol] => ADP [cytosol] + Glycyl-L-glutamate [cytosol] + H+ [cytosol] + phosphate [cytosol] | several | - | (SOQ_RS19725 or SOQ_RS09170) or (SOQ_RS09160 or SOQ_RS19715) or (SOQ_RS09165 or SOQ_RS19730) or (SOQ_RS09145 or SOQ_RS19710 or SOQ_RS04520 or SOQ_RS05300 or SOQ_RS12165 or SOQ_RS09965 or SOQ_RS17490 or SOQ_RS05295 or SOQ_RS19605 or SOQ_RS06705 or SOQ_RS19410 or SOQ_RS08690 or SOQ_RS13475) | -
Transport of Glycylleucine by the Apical Pept1 Amino Acid Transporters | Glycylleucine [extracellular space] + H+ [extracellular space] => Glycylleucine [cytosol] + H+ [cytosol] | several | - | (SOQ_RS09170 or SOQ_RS19725) or (SOQ_RS09160 or SOQ_RS19715) or (SOQ_RS09165 or SOQ_RS19730) or (SOQ_RS05300 or SOQ_RS12165 or SOQ_RS19710 or SOQ_RS04520 or SOQ_RS09145 or SOQ_RS17490 or SOQ_RS09965 or SOQ_RS06705 or SOQ_RS19410 or SOQ_RS19605 or SOQ_RS05295 or SOQ_RS13475 or SOQ_RS08690) | -
Glycyl-L-methionine transport via ABC system | ATP [cytosol] + Glycyl-L-methionine [extracellular space] + H2O [cytosol] => ADP [cytosol] + Glycyl-L-methionine [cytosol] + H+ [cytosol] + phosphate [cytosol] | several | - | (SOQ_RS19725 or SOQ_RS09170) or (SOQ_RS09160 or SOQ_RS19715) or (SOQ_RS09165 or SOQ_RS19730) or (SOQ_RS12165 or SOQ_RS05300 or SOQ_RS19710 or SOQ_RS04520 or SOQ_RS09145 or SOQ_RS17490 or SOQ_RS09965 or SOQ_RS19410 or SOQ_RS06705 or SOQ_RS19605 or SOQ_RS05295 or SOQ_RS13475 or SOQ_RS08690) | -